Pyrimidine metabolism in Staphylococcus aureus subsp. aureus N315
Subsystem of Staphylococcus_aureus_subsp._aureus_N315_SEED_model (yw595/SEED), a genome-scale metabolic model of Staphylococcus aureus subsp. aureus N315. It holds 24 reactions and 17 genes.
The model file names no subsystems; reactions are grouped by the subsystem or pathway that their identifiers have in BiGG, VMH, KEGG or MetaCyc, so a group may be only a fragment of its pathway.

reaction | equation | compartment | EC | gene rule | PMID
Carbon-dioxide:L-glutamine amido-ligase (ADP-forming, | H2O + 2 ATP + L-Glutamine + H2CO3 => 2 ADP + Phosphate + L-Glutamate + H+ + Carbamoylphosphate | cytosol | 6.3.5.5 | peg.1080andpeg.1081 | -
Carbamoyl-phosphate:L-aspartate carbamoyltransferase | L-Aspartate + Carbamoylphosphate => Phosphate + 2 H+ + N-Carbamoyl-L-aspartate | cytosol | 2.1.3.2 | peg.1078 | -
(S)-Dihydroorotate amidohydrolase | H2O + S-Dihydroorotate <=> H+ + N-Carbamoyl-L-aspartate | cytosol | 3.5.2.3 | peg.1079 | -
Cytidine aminohydrolase | H2O + H+ + Cytidine => NH3 + Uridine | cytosol | 3.5.4.5 | peg.1443 | -
GTP:cytidine 5'-phosphotransferase | GTP + Cytidine <=> GDP + CMP | cytosol | 2.7.1.48 | peg.1486 | -
ATP:CMP phosphotransferase | ATP + CMP <=> ADP + CDP | cytosol | 2.7.4.14, 2.7.4.25 | peg.1354 | -
ATP:nucleoside-diphosphate phosphatransferase | ATP + CDP <=> ADP + CTP | cytosol | 2.7.4.6 | peg.1345 | -
UTP:ammonia ligase(ADP-forming) | ATP + NH3 + UTP <=> ADP + Phosphate + CTP + 2 H+ | cytosol | 6.3.4.2 | peg.1996 | -
Ribonucleotide reductase: CTP | CTP + trdrd => H2O + dCTP + trdox | cytosol | 1.17.4.2 | peg.2497 | -
ATP:nucleoside-diphosphate phosphatransferase | ATP + dCDP <=> ADP + dCTP | cytosol | 2.7.4.6 | peg.1345 | -
2'-Deoxycytidine diphosphate:oxidized-thioredoxin 2'-oxidoreductase | CDP + trdrd => H2O + dCDP + trdox | cytosol | 1.17.4.1 | peg.2684andpeg.703 | -
ATP:CMP phosphotransferase | ATP + dCMP <=> ADP + dCDP | cytosol | 2.7.4.14, 2.7.4.25 | peg.1354 | -
dCMP aminohydrolase | H2O + H+ + dCMP => NH3 + dUMP | cytosol | 3.5.4.12 | peg.1464 | -
ATP:deoxyuridine 5'-phosphotransferase | ATP + Deoxyuridine <=> ADP + dUMP | cytosol | 2.7.1.21 | peg.1988 | -
ATP:dTMP phosphotransferase | ATP + dTMP <=> ADP + dTDP | cytosol | 2.7.4.9 | peg.453 | -
ATP:nucleoside-diphosphate phosphatransferase | ATP + dTDP <=> ADP + TTP | cytosol | 2.7.4.6 | peg.1345 | -
deoxyuridine:orthophosphate 2-deoxy-D-ribosyltransferase | Phosphate + H+ + Deoxyuridine <=> Uracil + deoxyribose-1-phosphate | cytosol | 2.4.2.1 | peg.2007orpeg.134 | -
ATP:nucleoside-diphosphate phosphatransferase | ATP + UDP <=> ADP + UTP | cytosol | 2.7.4.6 | peg.1345 | -
Ribonucleotide reductase: UTP | UTP + trdrd => H2O + dUTP + trdox | cytosol | 1.17.4.2 | peg.2497 | -
ATP:nucleoside-diphosphate phosphatransferase | ATP + dUDP <=> ADP + dUTP | cytosol | 2.7.4.6 | peg.1345 | -
Orotidine-5'-phosphate:pyrophosphate phosphoribosyltransferase | PRPP + Orotate => PPi + Orotidylic acid | cytosol | 2.4.2.10 | peg.1083 | -
Orotidine-5'-phosphate carboxy-lyase | H+ + Orotidylic acid => CO2 + UMP | cytosol | 4.1.1.23 | peg.1082 | -
Cytidine:orthophosphate alpha-D-ribosyltransferase | Phosphate + H+ + Cytidine <=> Cytosine + Ribose 1-phosphate | cytosol | 2.4.2.2 | peg.2005 | -
2'-Deoxyuridine 5'-diphosphate:oxidized-thioredoxin | UDP + trdrd => H2O + dUDP + trdox | cytosol | 1.17.4.1 | peg.2684andpeg.703 | -